Xenobiotics metabolism in Homo sapiens
Subsystem of Generic genome-scale metabolic model of Homo sapiens (saracardoso/Metabolic_Models), a genome-scale metabolic model of Homo sapiens. It holds 27 reactions and 28 genes.

- benzo[a]pyrene + H+ + NADPH + O2 -> H2O + NADP+ + Benzo[A]Pyrene-2,3-Oxide in the cytosol. Unspecific Monooxygenase (EC 1.14.14.1), no gene assigned.
- H2O + Benzo[A]Pyrene-2,3-Oxide -> Benzo[A]Pyrene-2,3-Diol in the cytosol. Microsomal Epoxide Hydrolase (EC 3.3.2.9), encoded by EPHX2.
- H+ + NADPH + O2 + benzo[a]pyrene -> H2O + NADP+ + Benzo[A]Pyrene-2,3-Oxide in the endoplasmic reticulum. Unspecific Monooxygenase (EC 1.14.14.1), encoded by CYP3A43 or CYP2D6 or CYP3A5 or CYP2C18 or CYP2E1 or CYP2J2 or CYP19A1 or CYP1B1 or CYP2C9 or CYP2C8 or CYP1A1 or CYP1A2 or CYP4B1 or CYP3A4 or CYP3A7 or CYP2S1 or CYP4F11 or CYP4Z1 or CYP4F12 or CYP4X1 or CYP4F8 or CYP2B6 or CYP2F1 or CYP2A13 or CYP2A7 or CYP2A6.
- H2O + Benzo[A]Pyrene-2,3-Oxide -> Benzo[A]Pyrene-2,3-Diol in the endoplasmic reticulum. Microsomal Epoxide Hydrolase (EC 3.3.2.9), encoded by EPHX1.
- H2O + Benzo[A]Pyrene-2,3-Oxide -> Benzo[A]Pyrene-2,3-Diol in the peroxisome. Microsomal Epoxide Hydrolase (EC 3.3.2.9), encoded by EPHX2.
- benzo[a]pyrene-4,5-oxide + H2O -> 2 H+ + Benzo[A]Pyrene-4,5-Diol in the cytosol. Microsomal Epoxide Hydrolase (EC 3.3.2.9), encoded by EPHX2.
- H2O + benzo[a]pyrene-4,5-oxide -> 2 H+ + Benzo[A]Pyrene-4,5-Diol in the endoplasmic reticulum. Microsomal Epoxide Hydrolase (EC 3.3.2.9), encoded by EPHX1.
- H2O + benzo[a]pyrene-4,5-oxide -> 2 H+ + Benzo[A]Pyrene-4,5-Diol in the peroxisome. Microsomal Epoxide Hydrolase (EC 3.3.2.9), encoded by EPHX2.
- benzo[a]pyrene-9,10-oxide + H2O -> 2 H+ + Benzo[A]Pyrene-9,10-Diol in the cytosol. Microsomal Epoxide Hydrolase (EC 3.3.2.9), encoded by EPHX2.
- H2O + benzo[a]pyrene-9,10-oxide -> 2 H+ + Benzo[A]Pyrene-9,10-Diol in the endoplasmic reticulum. Microsomal Epoxide Hydrolase (EC 3.3.2.9), encoded by EPHX1.
- H2O + benzo[a]pyrene-9,10-oxide -> 2 H+ + Benzo[A]Pyrene-9,10-Diol in the peroxisome. Microsomal Epoxide Hydrolase (EC 3.3.2.9), encoded by EPHX2.
- 7,12-dimethylbenz[a]anthracene + H+ + NADPH + O2 -> H2O + NADP+ + 7,12-Dimethylbenz[A]Anthracene-3,4-Oxide in the cytosol. Unspecific Monooxygenase (EC 1.14.14.1), no gene assigned.
- H2O + 7,12-Dimethylbenz[A]Anthracene-3,4-Oxide -> 7,12-Dimethylbenz[A]Anthracene-3,4-Diol in the cytosol. Microsomal Epoxide Hydrolase (EC 3.3.2.9), encoded by EPHX2.
- H+ + NADPH + O2 + 7,12-Dimethylbenz[A]Anthracene-3,4-Diol -> H2O + NADP+ + 7,12-Dimethylbenz[A]Anthracene-3,4-Diol-1,2-Epoxide in the cytosol. Unspecific Monooxygenase (EC 1.14.14.1), no gene assigned.
- H+ + NADPH + O2 + 7,12-dimethylbenz[a]anthracene -> H2O + NADP+ + 7,12-Dimethylbenz[A]Anthracene-3,4-Oxide in the endoplasmic reticulum. Unspecific Monooxygenase (EC 1.14.14.1), encoded by CYP3A43 or CYP2D6 or CYP3A5 or CYP2C18 or CYP2E1 or CYP2J2 or CYP19A1 or CYP1B1 or CYP2C9 or CYP2C8 or CYP1A1 or CYP1A2 or CYP4B1 or CYP3A4 or CYP3A7 or CYP2S1 or CYP4F11 or CYP4Z1 or CYP4F12 or CYP4X1 or CYP4F8 or CYP2B6 or CYP2F1 or CYP2A13 or CYP2A7 or CYP2A6.
- H2O + 7,12-Dimethylbenz[A]Anthracene-3,4-Oxide -> 7,12-Dimethylbenz[A]Anthracene-3,4-Diol in the endoplasmic reticulum. Microsomal Epoxide Hydrolase (EC 3.3.2.9), encoded by EPHX1.
- H+ + NADPH + O2 + 7,12-Dimethylbenz[A]Anthracene-3,4-Diol -> H2O + NADP+ + 7,12-Dimethylbenz[A]Anthracene-3,4-Diol-1,2-Epoxide in the endoplasmic reticulum. Unspecific Monooxygenase (EC 1.14.14.1), encoded by CYP3A43 or CYP2D6 or CYP3A5 or CYP2C18 or CYP2E1 or CYP2J2 or CYP19A1 or CYP1B1 or CYP2C9 or CYP2C8 or CYP1A1 or CYP1A2 or CYP4B1 or CYP3A4 or CYP3A7 or CYP2S1 or CYP4F11 or CYP4Z1 or CYP4F12 or CYP4X1 or CYP4F8 or CYP2B6 or CYP2F1 or CYP2A13 or CYP2A7 or CYP2A6.
- H2O + 7,12-Dimethylbenz[A]Anthracene-3,4-Oxide -> 7,12-Dimethylbenz[A]Anthracene-3,4-Diol in the peroxisome. Microsomal Epoxide Hydrolase (EC 3.3.2.9), encoded by EPHX2.
- H+ + NADPH + O2 + Dibenzo[A,L]Pyrene -> H2O + NADP+ + Dibenzo[A,L]Pyrene-11,12-Epoxide in the cytosol. Unspecific Monooxygenase (EC 1.14.14.1), no gene assigned.
- H2O + Dibenzo[A,L]Pyrene-11,12-Epoxide -> Dibenzo[A,L]Pyrene-11,12-Diol in the cytosol. Microsomal Epoxide Hydrolase (EC 3.3.2.9), encoded by EPHX2.
- NADPH + O2 + Dibenzo[A,L]Pyrene-11,12-Diol -> H+ + H2O + NADP+ + Dibenzo[A,L]Pyrene-11,12-Diol-13,14-Epoxide in the cytosol. Unspecific Monooxygenase (EC 1.14.14.1), no gene assigned.
- H+ + NADPH + O2 + Dibenzo[A,L]Pyrene -> H2O + NADP+ + Dibenzo[A,L]Pyrene-11,12-Epoxide in the endoplasmic reticulum. Unspecific Monooxygenase (EC 1.14.14.1), encoded by CYP3A43 or CYP2D6 or CYP3A5 or CYP2C18 or CYP2E1 or CYP2J2 or CYP19A1 or CYP1B1 or CYP2C9 or CYP2C8 or CYP1A1 or CYP1A2 or CYP4B1 or CYP3A4 or CYP3A7 or CYP2S1 or CYP4F11 or CYP4Z1 or CYP4F12 or CYP4X1 or CYP4F8 or CYP2B6 or CYP2F1 or CYP2A13 or CYP2A7 or CYP2A6.
- H2O + Dibenzo[A,L]Pyrene-11,12-Epoxide -> Dibenzo[A,L]Pyrene-11,12-Diol in the endoplasmic reticulum. Microsomal Epoxide Hydrolase (EC 3.3.2.9), encoded by EPHX1.
- NADPH + O2 + Dibenzo[A,L]Pyrene-11,12-Diol -> H+ + H2O + NADP+ + Dibenzo[A,L]Pyrene-11,12-Diol-13,14-Epoxide in the endoplasmic reticulum. Unspecific Monooxygenase (EC 1.14.14.1), encoded by CYP3A43 or CYP2D6 or CYP3A5 or CYP2C18 or CYP2E1 or CYP2J2 or CYP19A1 or CYP1B1 or CYP2C9 or CYP2C8 or CYP1A1 or CYP1A2 or CYP4B1 or CYP3A4 or CYP3A7 or CYP2S1 or CYP4F11 or CYP4Z1 or CYP4F12 or CYP4X1 or CYP4F8 or CYP2B6 or CYP2F1 or CYP2A13 or CYP2A7 or CYP2A6.
- H2O + Dibenzo[A,L]Pyrene-11,12-Epoxide -> Dibenzo[A,L]Pyrene-11,12-Diol in the peroxisome. Microsomal Epoxide Hydrolase (EC 3.3.2.9), encoded by EPHX2.
Boundary reactions, extracellular, both ways: lovastatin-hydroxyacid form; pitavastatin-M13.

Genes: CYP3A43, CYP2D6, CYP3A5, CYP2C18, CYP2E1, CYP2J2, CYP19A1, CYP1B1, CYP2C9, CYP2C8, CYP1A1, CYP1A2, CYP4B1, CYP3A4, CYP3A7, CYP2S1, CYP4F11, CYP4Z1, CYP4F12, CYP4X1, CYP4F8, CYP2B6, CYP2F1, CYP2A13, CYP2A7, CYP2A6, EPHX2, EPHX1